One subsystem of AGORA2 Bacillus cereus F837, a genome-scale metabolic model of Bacillus cereus F837, version 2.01: 45 reactions and 63 genes.

1. (R)-2,3-Dihydroxy-3-methylpentanoate:NADP+ oxidoreductase, EC 1.1.1.86
   (R)-2,3-Dihydroxy-3-methylpentanoate + NADP+ <=> (R)-3-Hydroxy-3-methyl-2-oxopentanoate + H+ + NADPH  (cytosol)
   Genes: (BCF_RS06975 or BCF_RS08935 or WP_000861132.1) or (BCF_RS06975 or BCF_RS08935 or WP_000861132.1)

2. (S)-2-Aceto-2-hydroxybutanoate isomerase, EC 1.1.1.86, 5.4.99.3
   (S)-2-Aceto-2-hydroxybutanoate <=> (R)-3-Hydroxy-3-methyl-2-oxopentanoate  (cytosol)
   Genes: (BCF_RS06975 or BCF_RS08935 or WP_000861132.1) or (BCF_RS06975 or BCF_RS08935 or WP_000861132.1)

3. (S)-2-methylbutanoyl-CoA:enzyme N6-(dihydrolipoyl)lysine S-(2-methylbutanoyl)transferase, EC 2.3.1.168
   2-methylbutanoyl-CoA(4-) + dihydrolipoamide <=> S-(2-Methylbutanoyl)-dihydrolipoamide + CoA  (cytosol)
   Genes: BCF_RS20310

4. 3-methylbutanoyl-CoA:enzyme N6-(dihydrolipoyl)lysine, EC 2.3.1.168
   dihydrolipoamide + Isovaleryl-CoA <=> S-(2-Methylbutanoyl)-dihydrolipoamide + CoA  (cytosol)
   Genes: BCF_RS20310

5. LPAMMBT2, EC 1.2.4.4
   2-Methyl-1-hydroxybutyl-TPP + lipoamide <=> S-(2-Methylbutanoyl)-dihydrolipoamide + Thiamine diphosphate  (cytosol)
   Genes: BCF_RS20315 and BCF_RS20320

6. Branched-chain alpha-keto acid dehydrogenase, E1 component, beta subunit (EC 1.2.4.4)
   3-methyl-2-oxobutanoate + H+ + Thiamine diphosphate => 2-Methyl-1-hydroxypropyl-TPP + CO2  (cytosol)
   Genes: BCF_RS20320 and BCF_RS20315

7. LPAMMPT, EC 1.2.4.4
   2-Methyl-1-hydroxypropyl-TPP + lipoamide <=> S-(2-Methylpropanoyl)-dihydrolipoamide + Thiamine diphosphate  (cytosol)
   Genes: BCF_RS20315 and BCF_RS20320

8. 2-methylpropanoyl-coa[c]:enzyme N6-(dihydrolipoyl)lysine, EC 2.3.1.168
   dihydrolipoamide + isobutyryl-CoA(4-) <=> S-(2-Methylpropanoyl)-dihydrolipoamide + CoA  (cytosol)
   Genes: BCF_RS20310

9. 3 methyl 2 oxopentanoate decarboxylase, EC 1.2.4.4
   3-methyl-2-oxopentanoate + H+ + Thiamine diphosphate => 2-Methyl-1-hydroxybutyl-TPP + CO2  (cytosol)
   Genes: BCF_RS20320 and BCF_RS20315

10. 4-methyl-2-oxopentanoate decarboxylase, EC 1.2.4.4
   4-methyl-2-oxopentanoate + H+ + Thiamine diphosphate => 3-Methyl-1-hydroxybutyl-TPP + CO2  (cytosol)
   Genes: BCF_RS20315 and BCF_RS20320

11. LPAMMBT, EC 1.2.4.4
   3-Methyl-1-hydroxybutyl-TPP + lipoamide <=> S-(3-Methylbutanoyl)-dihydrolipoamide + Thiamine diphosphate  (cytosol)
   Genes: BCF_RS20315 and BCF_RS20320

12. (S)-2-Aceto-2-hydroxybutanoate pyruvate-lyase (carboxylating), EC 2.2.1.6
   2-Oxobutanoate + Hydroxy ethyl Thiamin diphosphate <=> (S)-2-Aceto-2-hydroxybutanoate + Thiamine diphosphate  (cytosol)
   Genes: ((BCF_RS06965 or BCF_RS08925) and (BCF_RS06970 or BCF_RS08930 or WP_000822948.1)) or (WP_000816363.1 or WP_000103500.1 or WP_000095860.1)

13. pyruvatethiamin diphosphate acetaldehydetransferase, EC 2.2.1.6
   H+ + Pyruvate + Thiamine diphosphate => CO2 + Hydroxy ethyl Thiamin diphosphate  (cytosol)
   Genes: ((BCF_RS06970 or BCF_RS08930 or WP_000822948.1) and (BCF_RS08925 or BCF_RS06965)) or BCF_RS04465 or (BCF_RS19340 and BCF_RS19335) or (WP_000103500.1 or WP_000095860.1 or WP_000816363.1)

14. 2-Acetolactate pyruvate-lyase (carboxylating), EC 2.2.1.6
   (S)-2-Acetolactate + Thiamine diphosphate <=> Hydroxy ethyl Thiamin diphosphate + Pyruvate  (cytosol)
   Genes: ((BCF_RS06970 or BCF_RS08930 or WP_000822948.1) and (BCF_RS06965 or BCF_RS08925)) or BCF_RS04465 or (WP_000816363.1 or WP_000103500.1 or WP_000095860.1)

15. acetolactate synthase, EC 2.2.1.6
   H+ + 2 Pyruvate => (S)-2-Acetolactate + CO2  (cytosol)
   Genes: WP_000816363.1 or WP_000095860.1 or WP_000103500.1

16. (S)-2-Acetolactate isomerase, EC 5.4.99.3, 1.1.1.86
   (S)-2-Acetolactate <=> 2-Oxo-3-hydroxyisovalerate  (cytosol)
   Genes: WP_000861132.1 or BCF_RS08935 or BCF_RS06975

17. ketol-acid reductoisomerase (2,3-dihydroxy-3-methylbutanoate), EC 1.1.1.86
   (R)-2,3-Dihydroxy-3-methylbutanoate + NADP+ <=> 2-Oxo-3-hydroxyisovalerate + H+ + NADPH  (cytosol)
   Genes: (WP_000861132.1 or BCF_RS08935 or BCF_RS06975) or (WP_000861132.1 or BCF_RS08935 or BCF_RS06975)

18. ketol-acid reductoisomerase (2,3-dihydroxy-3-methylbutanoate), EC 1.1.1.86
   (R)-2,3-Dihydroxy-3-methylbutanoate + NADP+ <=> (S)-2-Acetolactate + H+ + NADPH  (cytosol)
   Genes: (BCF_RS06975 or BCF_RS08935 or WP_000861132.1) or (WP_000861132.1 or BCF_RS08935 or BCF_RS06975)

19. Lipoamide synthase, EC 1.2.4.1
   S-Acetyldihydrolipoamide + Thiamine diphosphate => Hydroxy ethyl Thiamin diphosphate + lipoamide  (cytosol)
   Genes: BCF_RS19335 and BCF_RS19340

20. 3-hydroxyisobutyryl-CoA hydrolase, EC 3.1.2.4
   (S)-3-Hydroxyisobutyryl-CoA + H2O => 3-hydroxy-2-methylpropanoate + CoA + H+  (cytosol)
   Genes: (WP_000134899.1 or BCF_RS11560) or (WP_000134899.1 or BCF_RS11560)

21. 3 hydroxyisobutyrate dehydrogenase, EC 1.1.1.31
   3-hydroxy-2-methylpropanoate + NAD+ => 2-methyl-3-oxopropanoate + H+ + NADH  (cytosol)
   Genes: (BCF_RS11545 or WP_000719414.1) or (WP_000486385.1 or BCF_RS24780) or (WP_000719414.1 or BCF_RS11545)

22. methylmalonate-semialdehyde dehydrogenase, EC 1.2.1.27
   2-methyl-3-oxopropanoate + CoA + NAD+ => CO2 + NADH + Propanoyl-CoA  (cytosol)
   Genes: BCF_RS12390 or BCF_RS11550

23. (S)-2-methylbutanoyl-CoA:oxygen 2,3-oxidoreductase, EC 1.3.8.1
   2 2-methylbutanoyl-CoA(4-) + O2 => 2 2-methylcrotonoyl-CoA(4-) + 2 H2O  (cytosol)
   Genes: BCF_RS26380 or BCF_RS14825 or BCF_RS26385 or BCF_RS24770 or BCF_RS11540

24. 3-Methylbutanoyl-CoA:(acceptor) 2,3-oxidoreductase, EC 1.3.8.4
   FAD + Isovaleryl-CoA <=> 3-methylbut-2-enoyl-CoA(4-) + FADH2  (cytosol)
   Genes: BCF_RS12545

25. Methylcrotonyl-CoA carboxylase, EC 6.4.1.4
   3-methylbut-2-enoyl-CoA(4-) + ATP + Bicarbonate <=> trans-3-methylglutaconyl-CoA(5-) + ADP + H+ + phosphate  (cytosol)
   Genes: BCF_RS12570 and BCF_RS12550

26. (S)-3-Hydroxy-3-methylglutaryl-CoA hydro-lyase, EC 4.2.1.18
   Hydroxymethylglutaryl-CoA <=> trans-3-methylglutaconyl-CoA(5-) + H2O  (cytosol)
   Genes: BCF_RS12565 or BCF_RS12565

27. acyl-CoA dehydrogenase (Isobutiryl-CoA), EC 1.3.8.1
   2 isobutyryl-CoA(4-) + O2 => 2 2-Methylprop-2-enoyl-CoA + 2 H2O  (cytosol)
   Genes: BCF_RS26380 or BCF_RS14825 or BCF_RS11540 or BCF_RS24770 or BCF_RS26385

28. (2S)-alpha-Leucine 2,3-aminomutase
   L-leucine <=> (3R)-beta-Leucine  (cytosol)
   Genes: BCF_RS23965 or WP_001001954.1 or WP_000616715.1

29. dihydroxy-acid dehydratase (2,3-dihydroxy-3-methylbutanoate), EC 4.2.1.9
   (R)-2,3-Dihydroxy-3-methylbutanoate => 3-methyl-2-oxobutanoate + H2O  (cytosol)
   Genes: WP_001255798.1 or BCF_RS08940

30. 3-methyl-2-oxobutanoate synthase, EC 2.3.3.13, 4.1.3.12
   3-Carboxy-3-hydroxy-4-methylpentanoate + CoA + H+ <=> 3-methyl-2-oxobutanoate + Acetyl-CoA + H2O  (cytosol)
   Genes: BCF_RS06980 or WP_000721814.1

31. Valine dehydrogenase (NAD+), EC 1.4.1.23
   H2O + NAD+ + L-valine <=> 3-methyl-2-oxobutanoate + H+ + NADH + Ammonium  (cytosol)
   Genes: WP_001162675.1 or BCF_RS20335

32. Valine Transaminase, EC 2.6.1.42, 2.6.1.6
   2-Oxoglutarate + L-valine <=> 3-methyl-2-oxobutanoate + L-glutamate  (cytosol)
   Genes: BCF_RS06960 or BCF_RS08920

33. Isoleucine Transaminase, EC 2.6.1.42
   2-Oxoglutarate + L-isoleucine <=> 3-methyl-2-oxopentanoate + L-glutamate  (cytosol)
   Genes: BCF_RS06960 or BCF_RS08920

34. Leucine Transaminase, EC 2.6.1.42, 2.6.1.6, 2.6.1.67
   2-Oxoglutarate + L-leucine <=> 4-methyl-2-oxopentanoate + L-glutamate  (cytosol)
   Genes: BCF_RS08920 or BCF_RS06960

35. Dihydroxy-acid dehydratase (2,3-dihydroxy-3-methylpentanoate), EC 4.2.1.9
   (R)-2,3-Dihydroxy-3-methylpentanoate => 3-methyl-2-oxopentanoate + H2O  (cytosol)
   Genes: BCF_RS08940 or WP_001255798.1

36. (2R,3S)-3-methylmalate:NAD+ oxidoreductase
   D-erythro-3-Methylmalate + NAD+ => 2-Oxobutanoate + CO2 + NADH  (cytosol)
   Genes: WP_000415359.1 or BCF_RS06985

37. 3-isopropylmalate dehydrogenase (EC 1.1.1.85)
   3-Carboxy-2-hydroxy-4-methylpentanoate + NAD+ <=> 3-Carboxy-4-methyl-2-oxopentanoate + H+ + NADH  (cytosol)
   Genes: (WP_000415359.1 or BCF_RS06985) or (WP_000415359.1 or BCF_RS06985)

38. 2-Oxo-4-methyl-3-carboxypentanoate decarboxylation, EC 1.1.1.85
   3-Carboxy-4-methyl-2-oxopentanoate + H+ => 4-methyl-2-oxopentanoate + CO2  (cytosol)
   Genes: WP_000415359.1 or BCF_RS06985

39. 3-isopropylmalate dehydratase, EC 4.2.1.33
   3-Carboxy-2-hydroxy-4-methylpentanoate <=> 2-Isopropylmaleate + H2O  (cytosol)
   Genes: (WP_000433205.1 or BCF_RS06995) or (WP_000520132.1 or BCF_RS06990) or ((WP_000433205.1 or BCF_RS06995) and (BCF_RS06990 or WP_000520132.1))

40. 2-isopropylmalate hydratase, EC 4.2.1.33
   2-Isopropylmaleate + H2O <=> 3-Carboxy-3-hydroxy-4-methylpentanoate  (cytosol)
   Genes: (BCF_RS06995 or WP_000433205.1) or (BCF_RS06990 or WP_000520132.1) or ((WP_000433205.1 or BCF_RS06995) and (BCF_RS06990 or WP_000520132.1))

41. L-leucine:NAD+ oxidoreductase(deaminating) irreversible
   H2O + L-leucine + NAD+ => 4-methyl-2-oxopentanoate + H+ + NADH + Ammonium  (cytosol)
   Genes: BCF_RS20335 or WP_001162675.1

42. ile-L[c]:nad[c]+ oxidoreductase(deaminating) irreversible
   H2O + L-isoleucine + NAD+ => 3-methyl-2-oxopentanoate + H+ + NADH + Ammonium  (cytosol)
   Genes: BCF_RS20335 or WP_001162675.1

43. 2-Methylacetyl-CoA thiolase, EC 2.3.1.16
   2-methylacetoacetyl-CoA(4-) + CoA => Acetyl-CoA + Propanoyl-CoA  (cytosol)
   Genes: BCF_RS26395 or (BCF_RS17645 or BCF_RS24775 or BCF_RS19615)

44. (2R,3S)-2-methylmalyl-CoA hydro-lyase (2-methylfumaryl-CoA-forming)
   L-erythro-3-Methylmalyl-CoA <=> H2O + H+ + Mesaconyl-CoA  (cytosol)
   Genes: WP_000914176.1 or WP_000025006.1 or WP_000445568.1 or WP_002002561.1 or BCF_RS22250 or WP_000911296.1 or WP_000454168.1 or WP_000787373.1

45. methylmalonate-semialdehyde dehydrogenase (malonic semialdehyde), EC 1.2.1.27
   CoA + 3-oxopropanoate + NAD+ => Acetyl-CoA + CO2 + NADH  (cytosol)
   Genes: BCF_RS12390 or BCF_RS11550

Genes: BCF_RS06975, BCF_RS08935, WP_000861132.1, BCF_RS20310, WP_000134899.1, BCF_RS11560, BCF_RS20320, BCF_RS20315, BCF_RS06980, WP_000721814.1, BCF_RS06965, BCF_RS08925, BCF_RS06970, BCF_RS08930, WP_000822948.1, WP_000816363.1, WP_000103500.1, WP_000095860.1, BCF_RS04465, BCF_RS19340, BCF_RS19335, BCF_RS26380, BCF_RS14825, BCF_RS26385, BCF_RS24770, BCF_RS11540, BCF_RS12545, BCF_RS23965, WP_001001954.1, WP_000616715.1, WP_001255798.1, BCF_RS08940, BCF_RS11545, WP_000719414.1, WP_000486385.1, BCF_RS24780, BCF_RS06960, BCF_RS08920, WP_000415359.1, BCF_RS06985, WP_000433205.1, BCF_RS06995, WP_000520132.1, BCF_RS06990, BCF_RS20335, WP_001162675.1, BCF_RS26395, BCF_RS17645, BCF_RS24775, BCF_RS19615, BCF_RS12570, BCF_RS12550, BCF_RS12565, WP_000914176.1, WP_000025006.1, WP_000445568.1, WP_002002561.1, BCF_RS22250, WP_000911296.1, WP_000454168.1, WP_000787373.1, BCF_RS12390, BCF_RS11550

Subsystem: Valine, leucine, and isoleucine metabolism